Organism: Homo sapiens
Category: Metabolic

Summary
A triglyceride (TG, triacylglycerol, TAG, or triacylglyceride) is an ester derived from glycerol and three fatty acids. Triglycerides are the main constituents of body fat in humans and other animals, as well as vegetable fat. They are also present in the blood to enable the bidirectional transference of adipose fat and blood glucose from the liver, and are a major component of human skin oils. (Wikipedia) De novo biosynthesis of triglycerides is also known as the phosphatidic acid pathway, and it is mainly associated with the liver and adipose tissue. All membrane-localized enzymes are coloured dark green in the image. First, dihydroxyacetone phosphate (or glycerone phosphate) from glycolysis is used by the cytosolic enzyme glycerol-3-phosphate dehydrogenase [NAD(+)] to synthesize sn-glycerol 3-phosphate. Second, the mitochondrial outer membrane enzyme glycerol-3-phosphate acyltransferase esterifies an acyl-group to the sn-1 position of sn-glycerol 3-phosphate to form 1-acyl-sn-glycerol 3-phosphate (lysophosphatidic acid or LPA). The next three steps are localized to the endoplasmic reticulum membrane. The enzyme 1-acyl-sn-glycerol-3-phosphate acyltransferase converts LPA into phosphatidic acid (1,2-diacyl-sn-glycerol 3-phosphate) by esterifying an acyl-group to the sn-2 position of the glycerol backbone. Next, magnesium-dependent phosphatidate phosphatase catalyzes the conversion of phosphatidic acid into diacylglycerol. Last, the enzyme diacylglycerol O-acyltransferase synthesizes triacylglycerol from diacylglycerol and a fatty acyl-CoA.

Reactions and transport
1. NADH + Dihydroxyacetone phosphate + Hydrogen Ion => NAD + Glycerol 3-phosphate; enzyme: Glycerol-3-phosphate dehydrogenase [NAD(+)], cytoplasmic (GPD1)
2. Isoheneicosanoyl-CoA + Glycerol 3-phosphate => Coenzyme A + LPA(i-21:0/0:0); enzyme: Glycerol-3-phosphate acyltransferase 1, mitochondrial (GPAM)
3. Stearoyl-CoA + LPA(i-21:0/0:0) => Coenzyme A + PA(i-21:0/18:0); enzyme: 1-acyl-sn-glycerol-3-phosphate acyltransferase alpha (AGPAT1)
4. Water + PA(i-21:0/18:0) => DG(i-21:0/18:0/0:0) + Phosphate; enzyme: Phosphatidate phosphatase LPIN1 (LPIN1)
5. Stearoyl-CoA + DG(i-21:0/18:0/0:0) => Coenzyme A + TG(i-21:0/18:0/18:0); enzyme: Diacylglycerol O-acyltransferase 1 (DGAT1)

Linked pathways
Glycolysis via Dihydroxyacetone phosphate

Proteins
Glycerol-3-phosphate acyltransferase 1, mitochondrial (GPAM, Q9HCL2); Glycerol-3-phosphate dehydrogenase [NAD(+)], cytoplasmic (GPD1, P21695); 1-acyl-sn-glycerol-3-phosphate acyltransferase alpha (AGPAT1, Q99943); Diacylglycerol O-acyltransferase 1 (DGAT1, O75907); Phosphatidate phosphatase LPIN1 (LPIN1, Q14693)

Metabolites
Coenzyme A; DG(i-21:0/18:0/0:0); Dihydroxyacetone phosphate; Glycerol 3-phosphate; Hydrogen Ion; Isoheneicosanoyl-CoA; LPA(i-21:0/0:0); NAD; NADH; PA(i-21:0/18:0); Phosphate; Stearoyl-CoA; TG(i-21:0/18:0/18:0); Water

References
PMID 18238778, PMID 21873652, PMID 16214399, PMID 8944226, PMID 24549054, PMID 7772607, PMID 14702039, PMID 17974005

Pathway: De Novo Triacylglycerol Biosynthesis TG(i-21:0/18:0/18:0) (SMP0040918, PW041822)